# Metabolic pathways - Mycobacterium shottsii (part 5 of 9)
KEGG pathway msho01100
Organism: Mycobacterium shottsii (Prokaryotes > Bacteria > Actinomycetota > Mycobacterium)
Genes are placed on KEGG's reference pathway by orthology. The organism may not use every step.

[Riboflavin biosynthesis, plants and bacteria, GTP => riboflavin/FMN/FAD (module M00125, partly present)]
8. Riboflavin <=> FMN. ATP + Riboflavin <=> ADP + FMN (R00549, EC 2.7.1.26). Catalysed by riboflavin kinase / FMN adenylyltransferase: ribF (MSHO_52740).
9. FMN <=> FAD. ATP + FMN <=> Diphosphate + FAD (R00161, EC 2.7.7.2). Catalysed by riboflavin kinase / FMN adenylyltransferase: ribF.

[Leucine degradation, leucine => acetoacetate + acetyl-CoA (module M00036, partly present)]
1. L-Leucine <=> 4-Methyl-2-oxopentanoate. L-Leucine + 2-Oxoglutarate <=> 4-Methyl-2-oxopentanoate + L-Glutamate (R01090, EC 2.6.1.42). Catalysed by branched-chain amino acid aminotransferase: ilvE.
2. 4-Methyl-2-oxopentanoate + Enzyme N6-(lipoyl)lysine => [Dihydrolipoyllysine-residue (2-methylpropanoyl)transferase] S-(3-methylbutanoyl)dihydrolipoyllysine. 4-Methyl-2-oxopentanoate + Thiamin diphosphate <=> 3-Methyl-1-hydroxybutyl-ThPP + CO2 (R07601, EC 1.2.4.4). Catalysed by 2-oxoisovalerate dehydrogenase E1 component subunit alpha: bkdA (MSHO_30740); 2-oxoisovalerate dehydrogenase E1 component subunit beta: pdhB (MSHO_30750). Then: 3-Methyl-1-hydroxybutyl-ThPP + Enzyme N6-(lipoyl)lysine <=> [Dihydrolipoyllysine-residue (2-methylpropanoyl)transferase] S-(3-methylbutanoyl)dihydrolipoyllysine + Thiamin diphosphate (R07602, EC 1.2.4.4). Catalysed by 2-oxoisovalerate dehydrogenase E1 component subunit alpha: bkdA; 2-oxoisovalerate dehydrogenase E1 component subunit beta: pdhB.
3. [Dihydrolipoyllysine-residue (2-methylpropanoyl)transferase] S-(3-methylbutanoyl)dihydrolipoyllysine <=> 3-Methylbutanoyl-CoA + Enzyme N6-(dihydrolipoyl)lysine. 3-Methylbutanoyl-CoA + Enzyme N6-(dihydrolipoyl)lysine <=> CoA + [Dihydrolipoyllysine-residue (2-methylpropanoyl)transferase] S-(3-methylbutanoyl)dihydrolipoyllysine (R04097, EC 2.3.1.168). Catalysed by 2-oxoisovalerate dehydrogenase E2 component (dihydrolipoyl transacylase): bkdc (MSHO_30760).
4. Enzyme N6-(dihydrolipoyl)lysine <=> Enzyme N6-(lipoyl)lysine. Reaction R07618 (lpd), as in step 6 of module M00009.
5. From the product of step 3: 3-Methylbutanoyl-CoA <=> 3-Methylcrotonyl-CoA. 3-Methylbutanoyl-CoA + FAD <=> 3-Methylcrotonyl-CoA + FADH2 (R04095, EC 1.3.8.4, 1.3.8.7). Catalysed by acyl-CoA dehydrogenase: fadE13, MSHO_09280, acd, MSHO_13800, MSHO_13810, fadE2, fadE4, MSHO_21640, fadE23, MSHO_49330; isovaleryl-CoA dehydrogenase: MSHO_38000.
6. 3-Methylcrotonyl-CoA <=> 3-Methylglutaconyl-CoA. ATP + 3-Methylcrotonyl-CoA + HCO3- <=> ADP + Orthophosphate + 3-Methylglutaconyl-CoA (R04138, EC 6.4.1.4). Catalysed by 3-methylcrotonyl-CoA carboxylase alpha subunit: accA1 (MSHO_30700); 3-methylcrotonyl-CoA carboxylase beta subunit: accD1 (MSHO_30690).
7. 3-Methylglutaconyl-CoA <=> (S)-3-Hydroxy-3-methylglutaryl-CoA. Reaction R02085. No gene is listed for this step.
8. (S)-3-Hydroxy-3-methylglutaryl-CoA <=> Acetoacetate. (S)-3-Hydroxy-3-methylglutaryl-CoA <=> Acetyl-CoA + Acetoacetate (R01360, EC 4.1.3.4). Catalysed by hydroxymethylglutaryl-CoA lyase: MSHO_21660.

[Menaquinone biosynthesis, chorismate (+ polyprenyl-PP) => menaquinol (module M00116, partly present)]
1. Chorismate <=> Isochorismate (R01717, EC 5.4.4.2). Catalysed by isochorismate synthase: entC (MSHO_59630).
2. Isochorismate <=> 2-Succinyl-5-enolpyruvyl-6-hydroxy-3-cyclohexene-1-carboxylate. Isochorismate + 2-Oxoglutarate <=> 2-Succinyl-5-enolpyruvyl-6-hydroxy-3-cyclohexene-1-carboxylate + CO2 (R08165, EC 2.2.1.9). Catalysed by 2-succinyl-5-enolpyruvyl-6-hydroxy-3-cyclohexene-1-carboxylate synthase: menD (MSHO_26610).
3. 2-Succinyl-5-enolpyruvyl-6-hydroxy-3-cyclohexene-1-carboxylate <=> (1R,6R)-6-Hydroxy-2-succinylcyclohexa-2,4-diene-1-carboxylate. Reaction R08166. No gene is listed for this step.
4. (1R,6R)-6-Hydroxy-2-succinylcyclohexa-2,4-diene-1-carboxylate <=> 2-Succinylbenzoate. 2-Succinylbenzoate + H2O <=> (1R,6R)-6-Hydroxy-2-succinylcyclohexa-2,4-diene-1-carboxylate (R04031, EC 4.2.1.113). Catalysed by o-succinylbenzoate synthase: menC (MSHO_26590).
5. 2-Succinylbenzoate <=> 2-Succinylbenzoyl-CoA. ATP + 2-Succinylbenzoate + CoA <=> AMP + Diphosphate + 2-Succinylbenzoyl-CoA (R04030, EC 6.2.1.26). Catalysed by o-succinylbenzoate---CoA ligase: menE (MSHO_26480).
6. 2-Succinylbenzoyl-CoA <=> 1,4-Dihydroxy-2-naphthoyl-CoA. 2-Succinylbenzoyl-CoA <=> 1,4-Dihydroxy-2-naphthoyl-CoA + H2O (R07263, EC 4.1.3.36). Catalysed by naphthoate synthase: menB (MSHO_26550).
7. 1,4-Dihydroxy-2-naphthoyl-CoA <=> 1,4-Dihydroxy-2-naphthoate. 1,4-Dihydroxy-2-naphthoyl-CoA + H2O <=> 1,4-Dihydroxy-2-naphthoate + CoA (R07262, EC 3.1.2.28). Catalysed by 1,4-dihydroxy-2-naphthoyl-CoA hydrolase: MSHO_40640.
8. 1,4-Dihydroxy-2-naphthoate + all-trans-Polyprenyl diphosphate <=> Demethylmenaquinol. all-trans-Polyprenyl diphosphate + 1,4-Dihydroxy-2-naphthoate <=> Demethylmenaquinol + Diphosphate + CO2 (R10757, EC 2.5.1.74). Catalysed by 1,4-dihydroxy-2-naphthoate polyprenyltransferase: menA (MSHO_26390).
9. Demethylmenaquinol <=> Menaquinol. Demethylmenaquinol + S-Adenosyl-L-methionine <=> Menaquinol + S-Adenosyl-L-homocysteine (R09736, EC 2.1.1.163). Catalysed by demethylmenaquinone methyltransferase / 2-methoxy-6-polyprenyl-1,4-benzoquinol methylase: menG (MSHO_26670).

[De novo pyrimidine biosynthesis, glutamine (+ PRPP) => UMP (module M00051, partly present)]
1. L-Glutamine <=> Carbamoyl phosphate. Reaction R00575 (carB, carA), as in step 2 of module M00978.
2. Carbamoyl phosphate <=> N-Carbamoyl-L-aspartate. Carbamoyl phosphate + L-Aspartate <=> Orthophosphate + N-Carbamoyl-L-aspartate (R01397, EC 2.1.3.2). Catalysed by aspartate carbamoyltransferase catalytic subunit: pyrB (MSHO_34350).
3. N-Carbamoyl-L-aspartate <=> (S)-Dihydroorotate. (S)-Dihydroorotate + H2O <=> N-Carbamoyl-L-aspartate (R01993, EC 3.5.2.3). Catalysed by dihydroorotase: pyrC (MSHO_34360).
4. (S)-Dihydroorotate <=> Orotate. (S)-Dihydroorotate + Fumarate <=> Orotate + Succinate (R01867, EC 1.3.98.1). Catalysed by dihydroorotate dehydrogenase (fumarate): MSHO_48180. Alternatively: (S)-Dihydroorotate + Quinone <=> Orotate + Hydroquinone (R01868, EC 1.3.5.2). Catalysed by dihydroorotate dehydrogenase: pyrD (MSHO_45780).
5. Orotate + 5-Phospho-alpha-D-ribose 1-diphosphate <=> Orotidine 5'-phosphate. Orotidine 5'-phosphate + Diphosphate <=> Orotate + 5-Phospho-alpha-D-ribose 1-diphosphate (R01870, EC 2.4.2.10). Catalysed by orotate phosphoribosyltransferase: pyrE (MSHO_23760).
6. Orotidine 5'-phosphate <=> UMP. Orotidine 5'-phosphate <=> UMP + CO2 (R00965, EC 4.1.1.23). Catalysed by orotidine-5'-phosphate decarboxylase: pyrF (MSHO_34400).

[Shikimate pathway, phosphoenolpyruvate + erythrose-4P => chorismate (module M00022, partly present)]
1. Phosphoenolpyruvate + D-Erythrose 4-phosphate <=> 2-Dehydro-3-deoxy-D-arabino-heptonate 7-phosphate. Phosphoenolpyruvate + D-Erythrose 4-phosphate + H2O <=> 2-Dehydro-3-deoxy-D-arabino-heptonate 7-phosphate + Orthophosphate (R01826, EC 2.5.1.54). Catalysed by 3-deoxy-7-phosphoheptulonate synthase: aroG_1 (MSHO_46330), aroG_2 (MSHO_53610).
2. 2-Dehydro-3-deoxy-D-arabino-heptonate 7-phosphate <=> 3-Dehydroquinate. 2-Dehydro-3-deoxy-D-arabino-heptonate 7-phosphate <=> 3-Dehydroquinate + Orthophosphate (R03083, EC 4.2.3.4). Catalysed by 3-dehydroquinate synthase: aroB (MSHO_34140).
3. 3-Dehydroquinate <=> 3-Dehydroshikimate. 3-Dehydroquinate <=> 3-Dehydroshikimate + H2O (R03084, EC 4.2.1.10). Catalysed by 3-dehydroquinate dehydratase II: aroQ (MSHO_34150).
4. 3-Dehydroshikimate <=> Shikimate. Reaction R02413. No gene is listed for this step.
5. Shikimate <=> Shikimate 3-phosphate. ATP + Shikimate <=> ADP + Shikimate 3-phosphate (R02412, EC 2.7.1.71). Catalysed by shikimate kinase: aroK_1 (MSHO_34130).
6. Shikimate 3-phosphate <=> 5-O-(1-Carboxyvinyl)-3-phosphoshikimate. Phosphoenolpyruvate + Shikimate 3-phosphate <=> Orthophosphate + 5-O-(1-Carboxyvinyl)-3-phosphoshikimate (R03460, EC 2.5.1.19). Catalysed by 3-phosphoshikimate 1-carboxyvinyltransferase: aroA (MSHO_59880).
7. 5-O-(1-Carboxyvinyl)-3-phosphoshikimate <=> Chorismate. 5-O-(1-Carboxyvinyl)-3-phosphoshikimate <=> Chorismate + Orthophosphate (R01714, EC 4.2.3.5). Catalysed by chorismate synthase: aroC (MSHO_34120).

[F420 biosynthesis, archaea (module M00378, partly present)]
1. 5-Amino-6-(1-D-ribitylamino)uracil <=> 5-Amino-5-(4-hydroxybenzyl)-6-(D-ribitylimino)-5,6-dihydrouracil. 5-Amino-6-(1-D-ribitylamino)uracil + L-Tyrosine + S-Adenosyl-L-methionine <=> 5-Amino-5-(4-hydroxybenzyl)-6-(D-ribitylimino)-5,6-dihydrouracil + Iminoglycine + L-Methionine + 5'-Deoxyadenosine (R12161, EC 2.5.1.147). Catalysed by FO synthase: fbiC (MSHO_14720).
2. 5-Amino-5-(4-hydroxybenzyl)-6-(D-ribitylimino)-5,6-dihydrouracil <=> 7,8-Didemethyl-8-hydroxy-5-deazariboflavin. 5-Amino-5-(4-hydroxybenzyl)-6-(D-ribitylimino)-5,6-dihydrouracil + S-Adenosyl-L-methionine <=> 7,8-Didemethyl-8-hydroxy-5-deazariboflavin + Ammonia + L-Methionine + 5'-Deoxyadenosine (R12162, EC 4.3.1.32). Catalysed by FO synthase: fbiC.
3. New starting compound: (2S)-2-Phospholactate <=> (2S)-Lactyl-2-diphospho-5'-guanosine. (2S)-2-Phospholactate + GTP <=> (2S)-Lactyl-2-diphospho-5'-guanosine + Diphosphate (R09397, EC 2.7.7.68). Catalysed by 2-phospho-L-lactate/phosphoenolpyruvate guanylyltransferase: cofC (MSHO_55140).
4. (2S)-Lactyl-2-diphospho-5'-guanosine + 7,8-Didemethyl-8-hydroxy-5-deazariboflavin <=> Coenzyme F420-0. 7,8-Didemethyl-8-hydroxy-5-deazariboflavin + (2S)-Lactyl-2-diphospho-5'-guanosine <=> Coenzyme F420-0 + GMP (R09398, EC 2.7.8.28). Catalysed by LPPG:FO 2-phospho-L-lactate transferase: cofD (MSHO_60290).
5. Coenzyme F420-0 <=> Coenzyme F420-1. Coenzyme F420-0 + GTP + L-Glutamate <=> Coenzyme F420-1 + GDP + Orthophosphate (R09399, EC 6.3.2.31). Catalysed by dehydro coenzyme F420 reductase / coenzyme F420-0:L-glutamate ligase / coenzyme F420-1:gamma-L-glutamate ligase: fbiB (MSHO_60300).
6. Coenzyme F420-1 <=> Coenzyme F420. Coenzyme F420-1 + GTP + L-Glutamate <=> Coenzyme F420 + GDP + Orthophosphate (R09400, EC 6.3.2.34). Catalysed by dehydro coenzyme F420 reductase / coenzyme F420-0:L-glutamate ligase / coenzyme F420-1:gamma-L-glutamate ligase: fbiB.

[Thiamine biosynthesis, prokaryotes, AIR (+ DXP/glycine) => TMP/TPP (module M00895, partly present)]
1. Sulfur-carrier protein <=> Adenylyl-[sulfur-carrier protein]. Reaction R07459. No gene is listed for this step.
2. Adenylyl-[sulfur-carrier protein] <=> Thiocarboxy-[sulfur-carrier protein]. Reaction R07461. No gene is listed for this step.
3. New starting compound: Glycine <=> Iminoglycine. Glycine + Oxygen <=> Iminoglycine + Hydrogen peroxide (R07463, EC 1.4.3.19). Catalysed by glycine oxidase: thiO (MSHO_24530).
4. 1-Deoxy-D-xylulose 5-phosphate + Iminoglycine + Thiocarboxy-[sulfur-carrier protein] <=> 2-[(2R,5Z)-2-Carboxy-4-methylthiazol-5(2H)-ylidene]ethyl phosphate. 1-Deoxy-D-xylulose 5-phosphate + Iminoglycine + Thiocarboxy-[sulfur-carrier protein] <=> 2-[(2R,5Z)-2-Carboxy-4-methylthiazol-5(2H)-ylidene]ethyl phosphate + Sulfur-carrier protein + 2 H2O (R10247, EC 2.8.1.10). Catalysed by thiazole synthase: thiG (MSHO_24550).
5. 2-[(2R,5Z)-2-Carboxy-4-methylthiazol-5(2H)-ylidene]ethyl phosphate <=> 2-(2-Carboxy-4-methylthiazol-5-yl)ethyl phosphate. Reaction R09977. No gene is listed for this step.
6. New starting compound: Aminoimidazole ribotide <=> 4-Amino-2-methyl-5-(phosphooxymethyl)pyrimidine. Aminoimidazole ribotide + S-Adenosyl-L-methionine <=> 4-Amino-2-methyl-5-(phosphooxymethyl)pyrimidine + 5'-Deoxyadenosine + L-Methionine + Formate + CO (R03472, EC 4.1.99.17). Catalysed by phosphomethylpyrimidine synthase: thiC (MSHO_24760).
7. 4-Amino-2-methyl-5-(phosphooxymethyl)pyrimidine <=> 4-Amino-5-hydroxymethyl-2-methylpyrimidine diphosphate. ATP + 4-Amino-2-methyl-5-(phosphooxymethyl)pyrimidine <=> ADP + 4-Amino-5-hydroxymethyl-2-methylpyrimidine diphosphate (R04509, EC 2.7.4.7). Catalysed by hydroxymethylpyrimidine/phosphomethylpyrimidine kinase: thiD (MSHO_24750).
8. 4-Amino-5-hydroxymethyl-2-methylpyrimidine diphosphate + 2-(2-Carboxy-4-methylthiazol-5-yl)ethyl phosphate <=> Thiamin monophosphate. 4-Amino-5-hydroxymethyl-2-methylpyrimidine diphosphate + 2-(2-Carboxy-4-methylthiazol-5-yl)ethyl phosphate <=> Thiamin monophosphate + Diphosphate + CO2 (R10712, EC 2.5.1.3). Catalysed by thiamine-phosphate pyrophosphorylase: thiE (MSHO_24520).
9. Thiamin monophosphate <=> Thiamin diphosphate. ATP + Thiamin monophosphate <=> ADP + Thiamin diphosphate (R00617, EC 2.7.4.16). Catalysed by thiamine-monophosphate kinase: thiL (MSHO_55090).

[Tryptophan biosynthesis, chorismate => tryptophan (module M00023, partly present)]
1. Chorismate <=> Anthranilate. Chorismate + Ammonia <=> Anthranilate + Pyruvate + H2O (R00985, EC 4.1.3.27). Catalysed by anthranilate synthase component I: trpE (MSHO_36330). Alternatively: Chorismate + L-Glutamine <=> Anthranilate + Pyruvate + L-Glutamate (R00986, EC 4.1.3.27). Catalysed by anthranilate synthase component I: trpE.
2. Anthranilate <=> N-(5-Phospho-D-ribosyl)anthranilate. Reaction R01073. No gene is listed for this step.
3. N-(5-Phospho-D-ribosyl)anthranilate <=> 1-(2-Carboxyphenylamino)-1-deoxy-D-ribulose 5-phosphate (R03509, EC 5.3.1.24). Catalysed by phosphoribosyl isomerase A: priA_2.
4. 1-(2-Carboxyphenylamino)-1-deoxy-D-ribulose 5-phosphate <=> Indoleglycerol phosphate. 1-(2-Carboxyphenylamino)-1-deoxy-D-ribulose 5-phosphate <=> Indoleglycerol phosphate + CO2 + H2O (R03508, EC 4.1.1.48). Catalysed by indole-3-glycerol phosphate synthase: trpC (MSHO_36350).
5. Indoleglycerol phosphate <=> L-Tryptophan. L-Serine + Indoleglycerol phosphate <=> L-Tryptophan + D-Glyceraldehyde 3-phosphate + H2O (R02722, EC 4.2.1.20). Catalysed by tryptophan synthase alpha chain: trpA (MSHO_36370); tryptophan synthase beta chain: trpB (MSHO_36360).

[Purine degradation, xanthine => urea (module M00546, partly present)]
1. Xanthine <=> Urate. Xanthine + NAD+ + H2O <=> Urate + NADH + H+ (R02103, EC 1.17.1.4). Catalysed by xanthine dehydrogenase YagR molybdenum-binding subunit: MSHO_25860; xanthine dehydrogenase YagS FAD-binding subunit: MSHO_25850.
2. Urate <=> 5-Hydroxyisourate. Urate + NADH + H+ + Oxygen <=> 5-Hydroxyisourate + NAD+ + H2O (R09514, EC 1.14.13.113). Catalysed by FAD-dependent urate hydroxylase: MSHO_03950.
3. 5-Hydroxyisourate <=> 5-Hydroxy-2-oxo-4-ureido-2,5-dihydro-1H-imidazole-5-carboxylate. 5-Hydroxyisourate + H2O <=> 5-Hydroxy-2-oxo-4-ureido-2,5-dihydro-1H-imidazole-5-carboxylate (R06601, EC 3.5.2.17). Catalysed by 5-hydroxyisourate hydrolase: MSHO_03980.
4. 5-Hydroxy-2-oxo-4-ureido-2,5-dihydro-1H-imidazole-5-carboxylate <=> (S)-Allantoin. 5-Hydroxy-2-oxo-4-ureido-2,5-dihydro-1H-imidazole-5-carboxylate <=> (S)-Allantoin + CO2 (R06604, EC 4.1.1.97). Catalysed by 2-oxo-4-hydroxy-4-carboxy-5-ureidoimidazoline decarboxylase: MSHO_03990.
5. (S)-Allantoin <=> Allantoate. Reaction R02425. No gene is listed for this step.
6. Allantoate <=> Urea. Allantoate + H2O <=> (S)-Ureidoglycolate + Urea (R02422, EC 3.5.3.4). Catalysed by allantoicase: alc (MSHO_61150).

[Trehalose biosynthesis, D-glucose-1P => trehalose (module M00565, partly present)]
1. D-Glucose 1-phosphate <=> ADP-glucose. Reaction R00948 (glgC), as in step 3 of module M00854.
2. ADP-glucose <=> Amylose. Reaction R02421. No gene is listed for this step.
3. Amylose <=> Starch. Reaction R02110 (glgB, MSHO_55680), as in step 5 of module M00854.
4. Starch <=> Maltodextrin. Starch + n H2O <=> (n+1) Maltodextrin (R11261, EC 3.2.1.68). Catalysed by isoamylase: glgX_1 (MSHO_36000), glgX_2 (MSHO_49360).
5. Maltodextrin <=> 1-alpha-D-[(1->4)-alpha-D-Glucosyl](n-1)-alpha-D-glucopyranoside (R01824, EC 5.4.99.15). Catalysed by (1->4)-alpha-D-glucan 1-alpha-D-glucosylmutase: treY (MSHO_35990).
6. 1-alpha-D-[(1->4)-alpha-D-Glucosyl](n-1)-alpha-D-glucopyranoside <=> alpha,alpha-Trehalose. 1-alpha-D-[(1->4)-alpha-D-Glucosyl](n-1)-alpha-D-glucopyranoside + H2O <=> alpha,alpha-Trehalose + Maltodextrin (R11256, EC 3.2.1.141). Catalysed by maltooligosyltrehalose trehalohydrolase: treZ (MSHO_35980).

[Molybdenum cofactor biosynthesis, GTP => molybdenum cofactor (module M00880, partly present)]
1. GTP <=> (8S)-3',8-Cyclo-7,8-dihydroguanosine 5'-triphosphate. GTP + S-Adenosyl-L-methionine + Reduced acceptor <=> (8S)-3',8-Cyclo-7,8-dihydroguanosine 5'-triphosphate + 5'-Deoxyadenosine + L-Methionine + Acceptor (R09394, EC 4.1.99.22). Catalysed by GTP 3',8-cyclase: moaA2 (MSHO_57190).
2. (8S)-3',8-Cyclo-7,8-dihydroguanosine 5'-triphosphate <=> Precursor Z. (8S)-3',8-Cyclo-7,8-dihydroguanosine 5'-triphosphate + H2O <=> Precursor Z + Diphosphate (R11372, EC 4.6.1.17). Catalysed by cyclic pyranopterin monophosphate synthase: moaC2 (MSHO_57240).
3. Precursor Z <=> Molybdopterin. Precursor Z + 2 Thiocarboxy-[sulfur-carrier protein] <=> Molybdopterin + 2 Sulfur-carrier protein (R09395, EC 2.8.1.12). Catalysed by molybdopterin synthase catalytic subunit: moaE2 (MSHO_57220).
4. Molybdopterin <=> Adenylated molybdopterin. Reaction R09726. No gene is listed for this step.
5. Adenylated molybdopterin <=> Molybdoenzyme molybdenum cofactor. Adenylated molybdopterin + Molybdate <=> Molybdoenzyme molybdenum cofactor + AMP + H2O (R09735, EC 2.10.1.1). Catalysed by molybdopterin molybdotransferase: moeA1 (MSHO_03260), moeA2 (MSHO_25020).

[Betaine degradation, bacteria, betaine => pyruvate (module M00975, partly present)]
1. Betaine <=> N,N-Dimethylglycine. Reaction R13016. No gene is listed for this step.
2. N,N-Dimethylglycine <=> Sarcosine. N,N-Dimethylglycine + Tetrahydrofolate + Oxygen <=> Sarcosine + 5,10-Methylenetetrahydrofolate + Hydrogen peroxide (R01564, EC 1.5.3.10). Catalysed by dimethylglycine oxidase: MSHO_02100.
3. Sarcosine <=> Glycine. Sarcosine + H2O + Oxygen <=> Glycine + Formaldehyde + Hydrogen peroxide (R00610, EC 1.5.3.1). Catalysed by sarcosine oxidase: MSHO_02130.
4. Glycine <=> L-Serine. 5,10-Methylenetetrahydrofolate + Glycine + H2O <=> Tetrahydrofolate + L-Serine (R00945, EC 2.1.2.1). Catalysed by glycine hydroxymethyltransferase: glyA1 (MSHO_01480), glyA2 (MSHO_12440).
5. L-Serine <=> Pyruvate. L-Serine <=> Pyruvate + Ammonia (R00220, EC 4.3.1.17, 4.3.1.19). Catalysed by L-serine dehydratase: sdaA (MSHO_12430); threonine dehydratase: ilvA (MSHO_35950).

[Phenylalanine biosynthesis, chorismate => phenylpyruvate => phenylalanine (module M00024, partly present)]
1. Chorismate <=> Prephenate (R01715, EC 5.4.99.5). Catalysed by chorismate mutase: MSHO_20460, MSHO_41610.
2. Prephenate <=> Phenylpyruvate. Prephenate <=> Phenylpyruvate + H2O + CO2 (R01373, EC 4.2.1.51). Catalysed by prephenate dehydratase: pheA (MSHO_08210).
3. Phenylpyruvate <=> L-Phenylalanine. L-Phenylalanine + 2-Oxoglutarate <=> Phenylpyruvate + L-Glutamate (R00694, EC 2.6.1.9). Catalysed by histidinol-phosphate aminotransferase: pat, hisC, MSHO_47150.

[Tyrosine biosynthesis, chorismate => HPP => tyrosine (module M00025, partly present)]
1. Chorismate <=> Prephenate. Reaction R01715 (MSHO_20460, MSHO_41610), as in step 1 of module M00024.
2. Prephenate <=> 3-(4-Hydroxyphenyl)pyruvate. Prephenate + NAD+ <=> 3-(4-Hydroxyphenyl)pyruvate + CO2 + NADH + H+ (R01728, EC 1.3.1.12). Catalysed by prephenate dehydrogenase: tyrA (MSHO_09420).
3. 3-(4-Hydroxyphenyl)pyruvate <=> L-Tyrosine. L-Tyrosine + 2-Oxoglutarate <=> 3-(4-Hydroxyphenyl)pyruvate + L-Glutamate (R00734, EC 2.6.1.9). Catalysed by histidinol-phosphate aminotransferase: pat, hisC, MSHO_47150.

[Methionine degradation (module M00035, partly present)]
1. L-Methionine <=> S-Adenosyl-L-methionine. Orthophosphate + Diphosphate + S-Adenosyl-L-methionine <=> ATP + L-Methionine + H2O (R00177, EC 2.5.1.6). Catalysed by S-adenosylmethionine synthetase: metK (MSHO_34450).
2. S-Adenosyl-L-methionine <=> S-Adenosyl-L-homocysteine. Reaction R04858. No gene is listed for this step.
3. S-Adenosyl-L-homocysteine <=> L-Homocysteine. S-Adenosyl-L-homocysteine + H2O <=> Adenosine + L-Homocysteine (R00192, EC 3.13.2.1). Catalysed by adenosylhomocysteinase: ahcY (MSHO_60140).
4. L-Serine + L-Homocysteine <=> L-Cystathionine. L-Serine + L-Homocysteine <=> L-Cystathionine + H2O (R01290, EC 4.2.1.22). Catalysed by cystathionine beta-synthase: cbs (MSHO_01630).

[C1-unit interconversion, prokaryotes (module M00140, partly present)]
1. Tetrahydrofolate <=> 5,10-Methylenetetrahydrofolate. Reaction R00945 (glyA1, glyA2), as in step 4 of module M00975.
2. 5,10-Methylenetetrahydrofolate <=> 5,10-Methenyltetrahydrofolate. 5,10-Methylenetetrahydrofolate + NADP+ <=> 5,10-Methenyltetrahydrofolate + NADPH (R01220, EC 1.5.1.5). Catalysed by methylenetetrahydrofolate dehydrogenase (NADP+) / methenyltetrahydrofolate cyclohydrolase: folD (MSHO_30140).
3. 5,10-Methenyltetrahydrofolate <=> 10-Formyltetrahydrofolate. 5,10-Methenyltetrahydrofolate + H2O <=> 10-Formyltetrahydrofolate + H+ (R01655, EC 3.5.4.9). Catalysed by methylenetetrahydrofolate dehydrogenase (NADP+) / methenyltetrahydrofolate cyclohydrolase: folD.
4. 10-Formyltetrahydrofolate <=> Tetrahydrofolate. Reaction R00943. No gene is listed for this step.

[Isoleucine biosynthesis, pyruvate => 2-oxobutanoate (module M00535, partly present)]
1. Pyruvate <=> (R)-2-Methylmalate. Reaction R07399. No gene is listed for this step.
2. (R)-2-Methylmalate <=> 2-Methylmaleate. (R)-2-Methylmalate <=> 2-Methylmaleate + H2O (R03896, EC 4.2.1.35). Catalysed by 3-isopropylmalate/(R)-2-methylmalate dehydratase large subunit: leuC; 3-isopropylmalate/(R)-2-methylmalate dehydratase small subunit: leuD.
3. 2-Methylmaleate <=> D-erythro-3-Methylmalate. 2-Methylmaleate + H2O <=> D-erythro-3-Methylmalate (R03898, EC 4.2.1.35). Catalysed by 3-isopropylmalate/(R)-2-methylmalate dehydratase large subunit: leuC; 3-isopropylmalate/(R)-2-methylmalate dehydratase small subunit: leuD.
4. D-erythro-3-Methylmalate <=> 2-Oxobutanoate. 2-Oxobutanoate + CO2 + NADH + H+ <=> D-erythro-3-Methylmalate + NAD+ (R00994, EC 1.1.1.85). Catalysed by 3-isopropylmalate dehydrogenase: leuB.

[Dissimilatory nitrate reduction, nitrate => ammonia (module M00530, partly present)]
1. Nitrate <=> Nitrite. Nitrite + Acceptor + H2O <=> Nitrate + Reduced acceptor (R00798, EC 1.7.99.-). Catalysed by assimilatory nitrate reductase catalytic subunit: MSHO_33150.
2. Nitrite <=> Ammonia. Ammonia + 3 NAD+ + 2 H2O <=> Nitrite + 3 NADH + 3 H+ (R00787, EC 1.7.1.15). Catalysed by nitrite reductase (NADH) large subunit: nirB (MSHO_19150); nitrite reductase (NADH) small subunit: nirD (MSHO_19170). Alternatively: Ammonia + 2 H2O + 6 Ferricytochrome c <=> Nitrite + 6 Ferrocytochrome c + 6 H+ (R05712, EC 1.7.2.2). Catalysed by cytochrome c nitrite reductase small subunit: MSHO_53480.

[Thiamine salvage pathway, HMP/HET => TMP (module M00899, partly present)]
1. 5-(2-Hydroxyethyl)-4-methylthiazole <=> 4-Methyl-5-(2-phosphooxyethyl)thiazole. Reaction R04448. No gene is listed for this step.
2. New starting compound: 4-Amino-5-hydroxymethyl-2-methylpyrimidine <=> 4-Amino-2-methyl-5-(phosphooxymethyl)pyrimidine. ATP + 4-Amino-5-hydroxymethyl-2-methylpyrimidine <=> ADP + 4-Amino-2-methyl-5-(phosphooxymethyl)pyrimidine (R03471, EC 2.7.1.49). Catalysed by hydroxymethylpyrimidine/phosphomethylpyrimidine kinase: thiD.
3. 4-Amino-2-methyl-5-(phosphooxymethyl)pyrimidine <=> 4-Amino-5-hydroxymethyl-2-methylpyrimidine diphosphate. Reaction R04509 (thiD), as in step 7 of module M00895.
4. 4-Amino-5-hydroxymethyl-2-methylpyrimidine diphosphate + 4-Methyl-5-(2-phosphooxyethyl)thiazole <=> Thiamin monophosphate. 4-Amino-5-hydroxymethyl-2-methylpyrimidine diphosphate + 4-Methyl-5-(2-phosphooxyethyl)thiazole <=> Diphosphate + Thiamin monophosphate (R03223, EC 2.5.1.3). Catalysed by thiamine-phosphate pyrophosphorylase: thiE.

[GABA biosynthesis, eukaryotes, putrescine => GABA (module M00135, partly present)]
1. Putrescine <=> N-Acetylputrescine. Reaction R01156. No gene is listed for this step.
2. N-Acetylputrescine <=> N4-Acetylaminobutanal. N-Acetylputrescine + H2O + Oxygen <=> N4-Acetylaminobutanal + Ammonia + Hydrogen peroxide (R04025, EC 1.4.3.4). Catalysed by monoamine oxidase: MSHO_47770, aofH (MSHO_58800).
3. N4-Acetylaminobutanal <=> 4-Acetamidobutanoate. N4-Acetylaminobutanal + NAD+ + H2O <=> 4-Acetamidobutanoate + NADH + H+ (R05050, EC 1.2.1.3). Catalysed by aldehyde dehydrogenase (NAD+): aldA_1 (MSHO_03780), MSHO_14110, aldA_2 (MSHO_15140), MSHO_17430, MSHO_18660, MSHO_38480, MSHO_42940.
4. 4-Acetamidobutanoate <=> 4-Aminobutanoate. Reaction R01987. No gene is listed for this step.

[Glycogen degradation, glycogen => glucose-6P (module M00855, partly present)]
1. Starch <=> D-Glucose 1-phosphate. Starch + Orthophosphate <=> Amylose + D-Glucose 1-phosphate (R02111, EC 2.4.1.1). Catalysed by glycogen phosphorylase: glgP (MSHO_00570), MSHO_38440; 4-alpha-glucanotransferase: malQ (MSHO_39810).
2. D-Glucose 1-phosphate <=> D-Glucose 6-phosphate (R08639, EC 5.4.2.2). Catalysed by phosphoglucomutase: pgmA.

[Further reactions]
  (25R)-3alpha,7alpha,12alpha-Trihydroxy-5beta-cholestan-26-oyl-CoA <=> (25S)-3alpha,7alpha,12alpha-Trihydroxy-5beta-cholestan-26-oyl-CoA (R08734, EC 5.1.99.4). Catalysed by alpha-methylacyl-CoA racemase: mcr (MSHO_14530), far (MSHO_57390).
  (25R)-3alpha,7alpha-Dihydroxy-5beta-cholestanoyl-CoA <=> (25S)-3alpha,7alpha-Dihydroxy-5beta-cholestanoyl-CoA (R08739, EC 5.1.99.4). Catalysed by alpha-methylacyl-CoA racemase: mcr, far.
  Obtusifoliol <=> 4alpha-Methyl-5alpha-ergosta-8,14,24(28)-trien-3beta-ol. Obtusifoliol + 3 [Reduced NADPH---hemoprotein reductase] + 3 Oxygen <=> 4alpha-Methyl-5alpha-ergosta-8,14,24(28)-trien-3beta-ol + Formate + 3 [Oxidized NADPH---hemoprotein reductase] + 4 H2O (R05731, EC 1.14.14.154). Catalysed by sterol 14alpha-demethylase: cyp51 (MSHO_03830).
  3-Hydroxypropionyl-CoA <=> Propenoyl-CoA. 3-Hydroxypropionyl-CoA <=> Propenoyl-CoA + H2O (R03045, EC 4.2.1.17). Catalysed by enoyl-CoA hydratase: echA8, echA12, echA17; 3-hydroxyacyl-CoA dehydrogenase / enoyl-CoA hydratase / 3-hydroxybutyryl-CoA epimerase: fadB.
  Propenoyl-CoA <=> Propanoyl-CoA. Propanoyl-CoA + NADP+ <=> Propenoyl-CoA + NADPH + H+ (R00919, EC 1.3.1.-). Catalysed by acrylyl-CoA reductase (NADPH): MSHO_21720.
  2-Methylfumaryl-CoA <=> 3-Methylfumaryl-CoA (R09283, EC 5.4.1.3). Catalysed by 2-methylfumaryl-CoA isomerase: MSHO_00120, MSHO_61630.
  (3S)-Citramalyl-CoA <=> Acetyl-CoA + Pyruvate (R00237, EC 4.1.3.25). Catalysed by (S)-citramalyl-CoA lyase: MSHO_16390.
  Lanosterol <=> 4,4-Dimethyl-5alpha-cholesta-8,14,24-trien-3beta-ol. Lanosterol + 3 [Reduced NADPH---hemoprotein reductase] + 3 Oxygen <=> 4,4-Dimethyl-5alpha-cholesta-8,14,24-trien-3beta-ol + Formate + 3 [Oxidized NADPH---hemoprotein reductase] + 4 H2O (R05640, EC 1.14.14.154). Catalysed by sterol 14alpha-demethylase: cyp51.
  OPC8-CoA <=> trans-2-Enoyl-OPC8-CoA. OPC8-CoA + FAD <=> trans-2-Enoyl-OPC8-CoA + FADH2 (R07888, EC 1.3.3.6). Catalysed by acyl-CoA oxidase: MSHO_33340.
  3-Oxo-OPC8-CoA <=> OPC6-CoA. OPC6-CoA + Acetyl-CoA <=> CoA + 3-Oxo-OPC8-CoA (R07891, EC 2.3.1.16). Catalysed by acetyl-CoA acyltransferase: fadA5, fadA6, atoB, ltp1_1, MSHO_17510, MSHO_17520, ltp1_2, MSHO_59910.
  OPC6-CoA <=> trans-2-Enoyl-OPC6-CoA. OPC6-CoA + FAD <=> trans-2-Enoyl-OPC6-CoA + FADH2 (R07892, EC 1.3.3.6). Catalysed by acyl-CoA oxidase: MSHO_33340.
  3-Oxo-OPC6-CoA <=> OPC4-CoA. OPC4-CoA + Acetyl-CoA <=> CoA + 3-Oxo-OPC6-CoA (R07895, EC 2.3.1.16). Catalysed by acetyl-CoA acyltransferase: fadA5, fadA6, atoB, ltp1_1, MSHO_17510, MSHO_17520, ltp1_2, MSHO_59910.
  OPC4-CoA <=> trans-2-Enoyl-OPC4-CoA. OPC4-CoA + FAD <=> trans-2-Enoyl-OPC4-CoA + FADH2 (R07896, EC 1.3.3.6). Catalysed by acyl-CoA oxidase: MSHO_33340.
  3-Oxo-OPC4-CoA <=> (+)-7-Isojasmonic acid CoA. (+)-7-Isojasmonic acid CoA + Acetyl-CoA <=> CoA + 3-Oxo-OPC4-CoA (R07899, EC 2.3.1.16). Catalysed by acetyl-CoA acyltransferase: fadA5, fadA6, atoB, ltp1_1, MSHO_17510, MSHO_17520, ltp1_2, MSHO_59910.
  (2S)-Ethylmalonyl-CoA <=> (2R)-Ethylmalonyl-CoA (R09979, EC 5.1.99.1). Catalysed by methylmalonyl-CoA/ethylmalonyl-CoA epimerase: MSHO_00640.
  2-Oxoglutarate <=> L-Glutamate. L-Glutamate + NADP+ + H2O <=> 2-Oxoglutarate + Ammonia + NADPH + H+ (R00248, EC 1.4.1.13). Catalysed by glutamate synthase (NADPH) large chain: gltB (MSHO_07970); glutamate synthase (NADPH) small chain: gltD (MSHO_07980).
  D-Erythrose 4-phosphate + Glycerone phosphate <=> Sedoheptulose 1,7-bisphosphate. Sedoheptulose 1,7-bisphosphate <=> Glycerone phosphate + D-Erythrose 4-phosphate (R01829, EC 4.1.2.13). Catalysed by fructose-bisphosphate aldolase, class II: fba.
  S-Adenosylmethioninamine <=> 5'-Methylthioadenosine. S-Adenosylmethioninamine + Putrescine <=> 5'-Methylthioadenosine + Spermidine (R01920, EC 2.5.1.16). Catalysed by spermidine synthase: speE (MSHO_50560).
  5'-Methylthioadenosine <=> 5-Methylthio-D-ribose. 5'-Methylthioadenosine + H2O <=> Adenine + 5-Methylthio-D-ribose (R01401, EC 3.2.2.9). Catalysed by adenosylhomocysteine nucleosidase: mtnN (MSHO_12990).
  5'-Methylthioadenosine <=> S-Methyl-5-thio-D-ribose 1-phosphate. 5'-Methylthioadenosine + Orthophosphate <=> Adenine + S-Methyl-5-thio-D-ribose 1-phosphate (R01402, EC 2.4.2.28). Catalysed by 5'-methylthioadenosine phosphorylase: mtnP (MSHO_26400); purine-nucleoside/S-methyl-5'-thioadenosine phosphorylase / adenosine deaminase: MSHO_45900.
  Cobalt-sirohydrochlorin <=> Cobalt-factor III. Cobalt-sirohydrochlorin + S-Adenosyl-L-methionine <=> Cobalt-factor III + S-Adenosyl-L-homocysteine (R05808, EC 2.1.1.151). Catalysed by precorrin-2 C20-methyltransferase / precorrin-3B C17-methyltransferase: cobIJ.
